Pathway: O-Antigen repeat unit biosynthesis - Lactobacillus delbrueckii subsp. bulgaricus ATCC 11842
KEGG pathway ldb00542
Organism: Lactobacillus delbrueckii subsp. bulgaricus ATCC 11842 (Prokaryotes > Bacteria > Bacilli > Lactobacillus)
Derived from the reference map by orthology, which does not show that the pathway is active here.
Class: Metabolism > Glycan biosynthesis and metabolism

O-antigen is a repetitive glycan polymer synthesized as the most variable part in the lipopolysaccharide (LPS) biosynthesis (map00541). Structural diversity of O-antigen repeat units results from genetic diversity as summarized here for completely sequenced Escherichia coli genomes, many of which are for pathogenic strains.

Genes
- rgpG (Ldb0601): Putative undecaprenyl-phosphate N-acetyl-glucosaminyl transferase [K02851; EC 2.7.8.33, 2.7.8.35]
